KBase model GCF_000148645.1: Glycerophospholipid metabolism
Organism: Ferrimonas balearica DSM 9799
105 reactions and 15 genes.
The model file names no subsystems; reactions are grouped by the subsystem or pathway that their identifiers have in BiGG, VMH, KEGG or MetaCyc, so a group may be only a fragment of its pathway.

reaction | equation | compartment | EC | gene rule | PMID
rxn08807_c0: Lysophospholipase L1 (2-acylglycerophosphoethanolamine, n-C16:1) (periplasm) | H2O + 1-Acyl-sn-glycero-3-phosphoethanolamine hexadec-9-enoyl <=> H+ + Glycerophosphoethanolamine + hexadecenoate | cytosol | 3.1.1.5 | FBAL_RS19120 | -
rxn08838_c0: Lysophospholipase L2 (2-acylglycerophosphoethanolamine, n-C12:0) | H2O + 2-Acyl-sn-glycero-3-phosphoethanolamine dodecanoyl <=> H+ + Glycerophosphoethanolamine + ddca | cytosol | 3.1.1.5 | FBAL_RS19120 | -
rxn08809_c0: Lysophospholipase L1 (2-acylglycerophosphoethanolamine, n-C18:1) (periplasm) | H2O + L-2-Lysophosphatidylethanolamine <=> H+ + Glycerophosphoethanolamine + octadecenoate | cytosol | 3.1.1.5 | FBAL_RS19120 | -
rxn08841_c0: Lysophospholipase L2 (2-acylglycerophosphoethanolamine, n-C16:0) | H2O + 2-Acyl-sn-glycero-3-phosphoethanolamine (n-C16:0) <=> H+ + Palmitate + Glycerophosphoethanolamine | cytosol | 3.1.1.5 | FBAL_RS19120 | -
rxn08799_c0: Lysophospholipase L1 (2-acylglycerophosphotidate, n-C16:0) (periplasm) | H2O + 1-hexadecanoyl-sn-glycerol 3-phosphate <=> 2 H+ + Glycerol-3-phosphate + Palmitate | cytosol | 3.1.1.5 | FBAL_RS19120 | -
rxn08817_c0: Lysophospholipase L2 (2-acylglycerophosphotidate, n-C12:0) | H2O + 2-dodecanoyl-sn-glycerol 3-phosphate <=> 2 H+ + Glycerol-3-phosphate + ddca | cytosol | 3.1.1.5 | FBAL_RS19120 | -
rxn08796_c0: Lysophospholipase L1 (2-acylglycerophosphotidate, n-C12:0) (periplasm) | H2O + 1-dodecanoyl-sn-glycerol 3-phosphate <=> H+ + Glycerol-3-phosphate + ddca | cytosol | 3.1.1.5 | FBAL_RS19120 | -
rxn08823_c0: Lysophospholipase L2 (2-acylglycerophosphotidate, n-C18:1) | H2O + 2-octadec-11-enoyl-sn-glycerol 3-phosphate <=> 2 H+ + Glycerol-3-phosphate + octadecenoate | cytosol | 3.1.1.5 | FBAL_RS19120 | -
rxn08802_c0: Lysophospholipase L1 (2-acylglycerophosphotidate, n-C18:1) (periplasm) | H2O + 1-octadec-11-enoyl-sn-glycerol 3-phosphate <=> 2 H+ + Glycerol-3-phosphate + octadecenoate | cytosol | 3.1.1.5 | FBAL_RS19120 | -
rxn00612_c0: sn-Glycerol-3-phosphate:NADP+ 2-oxidoreductase | NADP + Glycerol-3-phosphate <=> NADPH + H+ + Glycerone-phosphate | cytosol | 1.1.1.94 | gpsA [FBAL_RS19140] | -
rxn00611_c0: sn-Glycerol-3-phosphate:NAD+ 2-oxidoreductase | NAD + Glycerol-3-phosphate <=> NADH + H+ + Glycerone-phosphate | cytosol | 1.1.1.8, 1.1.1.94 | gpsA [FBAL_RS19140] | -
rxn00616_c0: sn-Glycerol-3-phosphate:(acceptor) 2-oxidoreductase | FAD + H+ + Glycerol-3-phosphate <=> Glycerone-phosphate + FADH2 | cytosol | 1.1.5.3, 1.1.99.5 | FBAL_RS12535 | -
rxn08551_c0: glycerol-3-phosphate acyltransferase (C18:0) | H+ + Glycerol-3-phosphate + Octadecanoyl-ACP => ACP + 1-octadecanoyl-sn-glycerol 3-phosphate | cytosol | 2.3.1.15 | plsB [FBAL_RS00945] or (plsX [FBAL_RS07095] and plsY [FBAL_RS16725]) | -
rxn08801_c0: Lysophospholipase L1 (2-acylglycerophosphotidate, n-C18:0) (periplasm) | H2O + 1-octadecanoyl-sn-glycerol 3-phosphate <=> H+ + Glycerol-3-phosphate + ocdca | cytosol | 3.1.1.5 | FBAL_RS19120 | -
rxn09111_c0: Phosphatidylglycerol synthase (n-C16:0) | Glycerol-3-phosphate + CDP-1,2-dihexadecanoylglycerol <=> CMP + Phosphatidylglycerophosphate dihexadecanoyl | cytosol | 2.7.8.5 | pgsA [FBAL_RS11230] | -
rxn09104_c0: phosphatidylglycerol phosphate phosphatase (n-C16:0) | H2O + Phosphatidylglycerophosphate dihexadecanoyl => Phosphate + H+ + Phosphatidylglycerol dihexadecanoyl | cytosol | 3.1.3.27 | FBAL_RS04325 | -
rxn09114_c0: Phosphatidylglycerol synthase (n-C18:1) | Glycerol-3-phosphate + CDP-1,2-dioctadec-11-enoylglycerol <=> CMP + Phosphatidylglycerophosphate dioctadec-11-enoyl | cytosol | 2.7.8.5 | pgsA [FBAL_RS11230] | -
rxn09107_c0: phosphatidylglycerol phosphate phosphatase (n-C18:1) | H2O + Phosphatidylglycerophosphate dioctadec-11-enoyl => Phosphate + H+ + Phosphatidylglycerol dioctadec-11-enoyl | cytosol | 3.1.3.27 | FBAL_RS04325 | -
rxn08822_c0: Lysophospholipase L2 (2-acylglycerophosphotidate, n-C18:0) | H2O + 2-octadecanoyl-sn-glycerol 3-phosphate <=> 2 H+ + Glycerol-3-phosphate + ocdca | cytosol | 3.1.1.5 | FBAL_RS19120 | -
rxn08821_c0: Lysophospholipase L2 (2-acylglycerophosphotidate, n-C16:1) | H2O + 2-hexadec-9-enoyl-sn-glycerol 3-phosphate <=> 2 H+ + Glycerol-3-phosphate + hexadecenoate | cytosol | 3.1.1.5 | FBAL_RS19120 | -
rxn08546_c0: glycerol-3-phosphate acyltransferase (C12:0) | Glycerol-3-phosphate + Dodecanoyl-ACP => ACP + 1-dodecanoyl-sn-glycerol 3-phosphate | cytosol | 2.3.1.15 | plsB [FBAL_RS00945] or (plsX [FBAL_RS07095] and plsY [FBAL_RS16725]) | -
rxn08083_c0: 1-tetradecanoyl-sn-glycerol 3-phosphate O-acyltransferase (n-C12:0) | H+ + Dodecanoyl-ACP + 1-dodecanoyl-sn-glycerol 3-phosphate => ACP + 1,2-didodecanoyl-sn-glycerol 3-phosphate | cytosol | 2.3.1.51 | FBAL_RS16780 | -
rxn08306_c0: CDP-diacylglycerol synthetase (n-C12:0) | CTP + 1,2-didodecanoyl-sn-glycerol 3-phosphate <=> PPi + H+ + CDP-1,2-didodecanoylglycerol | cytosol | 2.7.7.41 | FBAL_RS04960 | -
rxn09205_c0: Phosphatidylserine syntase (n-C12:0) | L-Serine + CDP-1,2-didodecanoylglycerol => CMP + 2 H+ + phosphatidylserine didodecanoyl | cytosol | 2.7.8.8 | pssA [FBAL_RS09820] | -
rxn09197_c0: Phosphatidylserine decarboxylase (n-C12:0) | 2 H+ + phosphatidylserine didodecanoyl <=> CO2 + phosphatidylethanolamine didodecanoyl | cytosol | 4.1.1.65 | asd [FBAL_RS02620] | -
rxn09108_c0: Phosphatidylglycerol synthase (n-C12:0) | Glycerol-3-phosphate + CDP-1,2-didodecanoylglycerol <=> CMP + Phosphatidylglycerophosphate didodecanoyl | cytosol | 2.7.8.5 | pgsA [FBAL_RS11230] | -
rxn09101_c0: phosphatidylglycerol phosphate phosphatase (n-C14:0) | H2O + Phosphatidylglycerophosphate didodecanoyl => Phosphate + H+ + Phosphatidylglycerol didodecanoyl | cytosol | 3.1.3.27 | FBAL_RS04325 | -
rxn08294_c0: diacylglycerol kinase (n-C12:0) | ATP + 1,2-Diacyl-sn-glycerol didodecanoyl <=> ADP + 1,2-didodecanoyl-sn-glycerol 3-phosphate | cytosol | 2.7.1.107 | FBAL_RS02765 | -
rxn09113_c0: Phosphatidylglycerol synthase (n-C18:0) | Glycerol-3-phosphate + CDP-1,2-dioctadecanoylglycerol <=> CMP + Phosphatidylglycerophosphate dioctadecanoyl | cytosol | 2.7.8.5 | pgsA [FBAL_RS11230] | -
rxn09106_c0: phosphatidylglycerol phosphate phosphatase (n-C18:0) | H2O + Phosphatidylglycerophosphate dioctadecanoyl => Phosphate + H+ + Phosphatidylglycerol dioctadecanoyl | cytosol | 3.1.3.27 | FBAL_RS04325 | -
rxn08820_c0: Lysophospholipase L2 (2-acylglycerophosphotidate, n-C16:0) | H2O + 2-hexadecanoyl-sn-glycerol 3-phosphate <=> 2 H+ + Glycerol-3-phosphate + Palmitate | cytosol | 3.1.1.5 | FBAL_RS19120 | -
rxn08547_c0: glycerol-3-phosphate acyltransferase (C14:0) | Glycerol-3-phosphate + Myristoyl-ACP => ACP + 1-tetradecanoyl-sn-glycerol 3-phosphate | cytosol | 2.3.1.15 | plsB [FBAL_RS00945] or (plsX [FBAL_RS07095] and plsY [FBAL_RS16725]) | -
rxn08084_c0: 1-tetradecanoyl-sn-glycerol 3-phosphate O-acyltransferase (n-C14:0) | H+ + Myristoyl-ACP + 1-tetradecanoyl-sn-glycerol 3-phosphate => ACP + 1,2-ditetradecanoyl-sn-glycerol 3-phosphate | cytosol | 2.3.1.51 | FBAL_RS16780 | -
rxn08307_c0: CDP-diacylglycerol synthetase (n-C14:0) | CTP + 1,2-ditetradecanoyl-sn-glycerol 3-phosphate <=> PPi + H+ + CDP-1,2-ditetradecanoylglycerol | cytosol | 2.7.7.41 | FBAL_RS04960 | -
rxn09206_c0: Phosphatidylserine syntase (n-C14:0) | L-Serine + CDP-1,2-ditetradecanoylglycerol => CMP + 2 H+ + phosphatidylserine ditetradecanoyl | cytosol | 2.7.8.8 | pssA [FBAL_RS09820] | -
rxn09198_c0: Phosphatidylserine decarboxylase (n-C14:0) | 2 H+ + phosphatidylserine ditetradecanoyl <=> CO2 + phosphatidylethanolamine ditetradecanoyl | cytosol | 4.1.1.65 | asd [FBAL_RS02620] | -
rxn09109_c0: Phosphatidylglycerol synthase (n-C14:0) | Glycerol-3-phosphate + CDP-1,2-ditetradecanoylglycerol <=> CMP + Phosphatidylglycerophosphate ditetradecanoyl | cytosol | 2.7.8.5 | pgsA [FBAL_RS11230] | -
rxn09102_c0: phosphatidylglycerol phosphate phosphatase (n-C14:0) | H2O + Phosphatidylglycerophosphate ditetradecanoyl => Phosphate + H+ + Phosphatidylglycerol ditetradecanoyl | cytosol | 3.1.3.27 | FBAL_RS04325 | -
rxn08295_c0: diacylglycerol kinase (n-C14:0) | ATP + 1,2-Diacyl-sn-glycerol ditetradecanoyl <=> ADP + 1,2-ditetradecanoyl-sn-glycerol 3-phosphate | cytosol | 2.7.1.107 | FBAL_RS02765 | -
rxn08797_c0: Lysophospholipase L1 (2-acylglycerophosphotidate, n-C14:0) (periplasm) | H2O + 1-tetradecanoyl-sn-glycerol 3-phosphate <=> H+ + Glycerol-3-phosphate + Myristic acid | cytosol | 3.1.1.5 | FBAL_RS19120 | -
rxn08552_c0: glycerol-3-phosphate acyltransferase (C18:1) | 2 H+ + Glycerol-3-phosphate + Octadecenoyl-ACP => ACP + 1-octadec-11-enoyl-sn-glycerol 3-phosphate | cytosol | 2.3.1.15 | plsB [FBAL_RS00945] or (plsX [FBAL_RS07095] and plsY [FBAL_RS16725]) | -
rxn08089_c0: 1-octadec-7-enoyl-sn-glycerol 3-phosphate O-acyltransferase (n-C18:1) | H+ + Octadecenoyl-ACP + 1-octadec-11-enoyl-sn-glycerol 3-phosphate => ACP + 1,2-dioctadec-11-enoyl-sn-glycerol 3-phosphate | cytosol | 2.3.1.51 | FBAL_RS16780 | -
rxn08300_c0: diacylglycerol kinase (n-C18:1) | ATP + 1,2-Diacyl-sn-glycerol dioctadec-11-enoyl <=> ADP + 1,2-dioctadec-11-enoyl-sn-glycerol 3-phosphate | cytosol | 2.7.1.107 | FBAL_RS02765 | -
rxn08312_c0: CDP-diacylglycerol synthetase (n-C18:1) | CTP + 1,2-dioctadec-11-enoyl-sn-glycerol 3-phosphate <=> PPi + H+ + CDP-1,2-dioctadec-11-enoylglycerol | cytosol | 2.7.7.41 | FBAL_RS04960 | -
rxn09211_c0: Phosphatidylserine syntase (n-C18:1) | L-Serine + CDP-1,2-dioctadec-11-enoylglycerol => CMP + 2 H+ + phosphatidylserine dioctadec-11-enoyl | cytosol | 2.7.8.8 | pssA [FBAL_RS09820] | -
rxn09203_c0: Phosphatidylserine decarboxylase (n-C18:1) | 2 H+ + phosphatidylserine dioctadec-11-enoyl <=> CO2 + phosphatidylethanolamine dioctadec-11-enoyl | cytosol | 4.1.1.65 | asd [FBAL_RS02620] | -
rxn09110_c0: Phosphatidylglycerol synthase (n-C14:1) | Glycerol-3-phosphate + CDP-1,2-ditetradec-7-enoylglycerol <=> CMP + Phosphatidylglycerophosphate ditetradec-7-enoyl | cytosol | 2.7.8.5 | pgsA [FBAL_RS11230] | -
rxn09103_c0: phosphatidylglycerol phosphate phosphatase (n-C14:1) | H2O + Phosphatidylglycerophosphate ditetradec-7-enoyl => Phosphate + H+ + Phosphatidylglycerol ditetradec-7-enoyl | cytosol | 3.1.3.27 | FBAL_RS04325 | -
rxn00621_c0: CTP:sn-glycerol-3-phosphate cytidylyltransferase | CTP + Glycerol-3-phosphate <=> PPi + CDPglycerol | cytosol | 2.7.7.39 | FBAL_RS00755 | -
rxn08818_c0: Lysophospholipase L2 (2-acylglycerophosphotidate, n-C14:0) | H2O + 2-tetradecanoyl-sn-glycerol 3-phosphate <=> 2 H+ + Glycerol-3-phosphate + Myristic acid | cytosol | 3.1.1.5 | FBAL_RS19120 | -
rxn08548_c0: glycerol-3-phosphate acyltransferase (C14:1) | 2 H+ + Glycerol-3-phosphate + Tetradecenoyl-ACP => ACP + 1-tetradec-7-enoyl-sn-glycerol 3-phosphate | cytosol | 2.3.1.15 | plsB [FBAL_RS00945] or (plsX [FBAL_RS07095] and plsY [FBAL_RS16725]) | -
rxn08798_c0: Lysophospholipase L1 (2-acylglycerophosphotidate, n-C14:1) (periplasm) | H2O + 1-tetradec-7-enoyl-sn-glycerol 3-phosphate => 2 H+ + Glycerol-3-phosphate + tetradecenoate | cytosol | 3.1.1.5 | FBAL_RS19120 | -
rxn08550_c0: glycerol-3-phosphate acyltransferase (C16:1) | 2 H+ + Glycerol-3-phosphate + Hexadecenoyl-ACP => ACP + 1-hexadec-9-enoyl-sn-glycerol 3-phosphate | cytosol | 2.3.1.15 | plsB [FBAL_RS00945] or (plsX [FBAL_RS07095] and plsY [FBAL_RS16725]) | -
rxn08087_c0: 1-hexadec-7-enoyl-sn-glycerol 3-phosphate O-acyltransferase (n-C16:1) | H+ + Hexadecenoyl-ACP + 1-hexadec-9-enoyl-sn-glycerol 3-phosphate => ACP + 1,2-dihexadec-9-enoyl-sn-glycerol 3-phosphate | cytosol | 2.3.1.51 | FBAL_RS16780 | -
rxn08310_c0: CDP-diacylglycerol synthetase (n-C16:1) | CTP + 1,2-dihexadec-9-enoyl-sn-glycerol 3-phosphate <=> PPi + H+ + CDP-1,2-dihexadec-9-enoylglycerol | cytosol | 2.7.7.41 | FBAL_RS04960 | -
rxn09209_c0: Phosphatidylserine syntase (n-C16:1) | L-Serine + CDP-1,2-dihexadec-9-enoylglycerol => CMP + 2 H+ + phosphatidylserine dihexadec-9-enoyl | cytosol | 2.7.8.8 | pssA [FBAL_RS09820] | -
rxn09201_c0: Phosphatidylserine decarboxylase (n-C16:1) | 2 H+ + phosphatidylserine dihexadec-9-enoyl <=> CO2 + phosphatidylethanolamine dihexadec-9enoyl | cytosol | 4.1.1.65 | asd [FBAL_RS02620] | -
rxn09112_c0: Phosphatidylglycerol synthase (n-C16:1) | Glycerol-3-phosphate + CDP-1,2-dihexadec-9-enoylglycerol <=> CMP + Phosphatidylglycerophosphate dihexadec-9-enoyl | cytosol | 2.7.8.5 | pgsA [FBAL_RS11230] | -
rxn09105_c0: phosphatidylglycerol phosphate phosphatase (n-C16:1) | H2O + Phosphatidylglycerophosphate dihexadec-9-enoyl => Phosphate + H+ + Phosphatidylglycerol dihexadec-9-enoyl | cytosol | 3.1.3.27 | FBAL_RS04325 | -
rxn08298_c0: diacylglycerol kinase (n-C16:1) | ATP + 1,2-Diacyl-sn-glycerol dihexadec-9-enoyl <=> ADP + 1,2-dihexadec-9-enoyl-sn-glycerol 3-phosphate | cytosol | 2.7.1.107 | FBAL_RS02765 | -
rxn08800_c0: Lysophospholipase L1 (2-acylglycerophosphotidate, n-C16:1) (periplasm) | H2O + 1-hexadec-9-enoyl-sn-glycerol 3-phosphate <=> 2 H+ + Glycerol-3-phosphate + hexadecenoate | cytosol | 3.1.1.5 | FBAL_RS19120 | -
rxn08549_c0: glycerol-3-phosphate acyltransferase (C16:0) | 2 H+ + Glycerol-3-phosphate + Palmitoyl-ACP => ACP + 1-hexadecanoyl-sn-glycerol 3-phosphate | cytosol | 2.3.1.15 | plsB [FBAL_RS00945] or (plsX [FBAL_RS07095] and plsY [FBAL_RS16725]) | -
rxn08086_c0: 1-hexadecanoyl-sn-glycerol 3-phosphate O-acyltransferase (n-C16:0) | H+ + Palmitoyl-ACP + 1-hexadecanoyl-sn-glycerol 3-phosphate => ACP + 1,2-dihexadecanoyl-sn-glycerol 3-phosphate | cytosol | 2.3.1.51 | FBAL_RS16780 | -
rxn08297_c0: diacylglycerol kinase (n-C16:0) | ATP + 1,2-Diacyl-sn-glycerol dihexadecanoyl <=> ADP + 1,2-dihexadecanoyl-sn-glycerol 3-phosphate | cytosol | 2.7.1.107 | FBAL_RS02765 | -
rxn08309_c0: CDP-diacylglycerol synthetase (n-C16:0) | CTP + 1,2-dihexadecanoyl-sn-glycerol 3-phosphate <=> PPi + H+ + CDP-1,2-dihexadecanoylglycerol | cytosol | 2.7.7.41 | FBAL_RS04960 | -
rxn09208_c0: Phosphatidylserine syntase (n-C16:0) | L-Serine + CDP-1,2-dihexadecanoylglycerol => CMP + 2 H+ + phosphatidylserine dihexadecanoyl | cytosol | 2.7.8.8 | pssA [FBAL_RS09820] | -
rxn09200_c0: Phosphatidylserine decarboxylase (n-C16:0) | 2 H+ + phosphatidylserine dihexadecanoyl <=> CO2 + phosphatidylethanolamine dihexadecanoyl | cytosol | 4.1.1.65 | asd [FBAL_RS02620] | -
rxn08814_c0: Lysophospholipase L1 (2-acylglycerophosphoglycerol, n-C16:1) (periplasm) | H2O + 1-Acyl-sn-glycero-3-phosphoglycerol hexadec-9-enoyl <=> H+ + Glycerophosphoglycerol + hexadecenoate | cytosol | 3.1.1.5 | FBAL_RS19120 | -
rxn08669_c0: Glycerophosphodiester phosphodiesterase (Glycerophosphoglycerol) | H2O + Glycerophosphoglycerol => H+ + Glycerol-3-phosphate + Glycerol | cytosol | 3.1.4.46 | FBAL_RS02605 | -
rxn08845_c0: Lysophospholipase L2 (2-acylglycerophosphoglycerol, n-C12:0) | H2O + 2-Acyl-sn-glycero-3-phosphoglycerol dodecanoyl <=> H+ + ddca + Glycerophosphoglycerol | cytosol | 3.1.1.5 | FBAL_RS19120 | -
rxn08803_c0: Lysophospholipase L1 (2-acylglycerophosphoethanolamine, n-C12:0) (periplasm) | H2O + 1-Acyl-sn-glycero-3-phosphoethanolamine dodecanoyl <=> H+ + Glycerophosphoethanolamine + ddca | cytosol | 3.1.1.5 | FBAL_RS19120 | -
rxn08844_c0: Lysophospholipase L2 (2-acylglycerophosphoethanolamine, n-C18:1) | H2O + 2-Acyl-sn-glycero-3-phosphoethanolamine octadec-11-enoyl <=> H+ + Glycerophosphoethanolamine + octadecenoate | cytosol | 3.1.1.5 | FBAL_RS19120 | -
rxn08839_c0: Lysophospholipase L2 (2-acylglycerophosphoethanolamine, n-C14:0) | H2O + 2-Acyl-sn-glycero-3-phosphoethanolamine tetradecanoyl <=> H+ + Glycerophosphoethanolamine + Myristic acid | cytosol | 3.1.1.5 | FBAL_RS19120 | -
rxn08843_c0: Lysophospholipase L2 (2-acylglycerophosphoethanolamine, n-C18:0) | H2O + 2-Acyl-sn-glycero-3-phosphoethanolamine (n-C18:0) <=> H+ + Glycerophosphoethanolamine + ocdca | cytosol | 3.1.1.5 | FBAL_RS19120 | -
rxn08804_c0: Lysophospholipase L1 (2-acylglycerophosphoethanolamine, n-C14:0) (periplasm) | H2O + 1-Acyl-sn-glycero-3-phosphoethanolamine tetradecanoyl <=> H+ + Glycerophosphoethanolamine + Myristic acid | cytosol | 3.1.1.5 | FBAL_RS19120 | -
rxn01073_c0: sn-Glycero-3-phosphoethanolamine glycerophosphohydrolase | H2O + Glycerophosphoethanolamine => H+ + Glycerol-3-phosphate + Aminoethanol | cytosol | 3.1.4.2, 3.1.4.46 | FBAL_RS02605 | -
rxn08806_c0: Lysophospholipase L1 (2-acylglycerophosphoethanolamine, n-C16:0) (periplasm) | H2O + 1-Acyl-sn-glycero-3-phosphoethanolamine hexadecanoyl <=> H+ + Palmitate + Glycerophosphoethanolamine | cytosol | 3.1.1.5 | FBAL_RS19120 | -
rxn08813_c0: Lysophospholipase L1 (2-acylglycerophosphoglycerol, n-C16:0) (periplasm) | H2O + 1-Acyl-sn-glycero-3-phosphoglycerol hexadecanoyl <=> H+ + Palmitate + Glycerophosphoglycerol | cytosol | 3.1.1.5 | FBAL_RS19120 | -
rxn08848_c0: Lysophospholipase L2 (2-acylglycerophosphoglycerol, n-C16:0) | H2O + 2-Acyl-sn-glycero-3-phosphoglycerol hexadecanoyl <=> H+ + Palmitate + Glycerophosphoglycerol | cytosol | 3.1.1.5 | FBAL_RS19120 | -
rxn08815_c0: Lysophospholipase L1 (2-acylglycerophosphoglycerol, n-C18:0) (periplasm) | H2O + 1-Acyl-sn-glycero-3-phosphoglycerol octadecanoyl <=> H+ + ocdca + Glycerophosphoglycerol | cytosol | 3.1.1.5 | FBAL_RS19120 | -
rxn08850_c0: Lysophospholipase L2 (2-acylglycerophosphoglycerol, n-C18:0) | H2O + 2-Acyl-sn-glycero-3-phosphoglycerol octadecanoyl <=> H+ + ocdca + Glycerophosphoglycerol | cytosol | 3.1.1.5 | FBAL_RS19120 | -
rxn08812_c0: Lysophospholipase L1 (2-acylglycerophosphoglycerol, n-C14:1) (periplasm) | H2O + 1-Acyl-sn-glycero-3-phosphoglycerol tetradec-7-enoyl <=> H+ + Glycerophosphoglycerol + tetradecenoate | cytosol | 3.1.1.5 | FBAL_RS19120 | -
rxn08846_c0: Lysophospholipase L2 (2-acylglycerophosphoglycerol, n-C14:0) | H2O + 2-Acyl-sn-glycero-3-phosphoglycerol tetradecanoyl <=> H+ + Glycerophosphoglycerol + Myristic acid | cytosol | 3.1.1.5 | FBAL_RS19120 | -
rxn08851_c0: Lysophospholipase L2 (2-acylglycerophosphoglycerol, n-C18:1) | H2O + 2-Acyl-sn-glycero-3-phosphoglycerol octadec-11-enoyl <=> H+ + Glycerophosphoglycerol + octadecenoate | cytosol | 3.1.1.5 | FBAL_RS19120 | -
rxn08810_c0: Lysophospholipase L1 (2-acylglycerophosphoglycerol, n-C12:0) (periplasm) | H2O + 1-Acyl-sn-glycero-3-phosphoglycerol dodecanoyl <=> H+ + ddca + Glycerophosphoglycerol | cytosol | 3.1.1.5 | FBAL_RS19120 | -
rxn08811_c0: Lysophospholipase L1 (2-acylglycerophosphoglycerol, n-C14:0) (periplasm) | H2O + 1-Acyl-sn-glycero-3-phosphoglycerol tetradecanoyl <=> H+ + Glycerophosphoglycerol + Myristic acid | cytosol | 3.1.1.5 | FBAL_RS19120 | -
rxn08816_c0: Lysophospholipase L1 (2-acylglycerophosphoglycerol, n-C18:1) (periplasm) | H2O + 1-Acyl-sn-glycero-3-phosphoglycerol octadec-11-enoyl <=> H+ + Glycerophosphoglycerol + octadecenoate | cytosol | 3.1.1.5 | FBAL_RS19120 | -
rxn08849_c0: Lysophospholipase L2 (2-acylglycerophosphoglycerol, n-C16:1) | H2O + 2-Acyl-sn-glycero-3-phosphoglycerol hexadec-9-enoyl <=> H+ + Glycerophosphoglycerol + hexadecenoate | cytosol | 3.1.1.5 | FBAL_RS19120 | -
rxn08842_c0: Lysophospholipase L2 (2-acylglycerophosphoethanolamine, n-C16:1) | H2O + 2-Acyl-sn-glycero-3-phosphoethanolamine hexadec-9-enoyl <=> H+ + Glycerophosphoethanolamine + hexadecenoate | cytosol | 3.1.1.5 | FBAL_RS19120 | -
rxn08805_c0: Lysophospholipase L1 (2-acylglycerophosphoethanolamine, n-C14:1) (periplasm) | H2O + 1-Acyl-sn-glycero-3-phosphoethanolamine tetradec-7-enoyl <=> H+ + Glycerophosphoethanolamine + tetradecenoate | cytosol | 3.1.1.5 | FBAL_RS19120 | -
rxn08085_c0: 1-tetradec-7-enoyl-sn-glycerol 3-phosphate O-acyltransferase (n-C14:1) | H+ + Tetradecenoyl-ACP + 1-tetradec-7-enoyl-sn-glycerol 3-phosphate => ACP + 1,2-ditetradec-7-enoyl-sn-glycerol 3-phosphate | cytosol | 2.3.1.51 | FBAL_RS16780 | -
rxn08296_c0: diacylglycerol kinase (n-C14:1) | ATP + 1,2-Diacyl-sn-glycerol ditetradec-7-enoyl <=> ADP + 1,2-ditetradec-7-enoyl-sn-glycerol 3-phosphate | cytosol | 2.7.1.107 | FBAL_RS02765 | -
rxn08308_c0: CDP-diacylglycerol synthetase (n-C14:1) | CTP + 1,2-ditetradec-7-enoyl-sn-glycerol 3-phosphate <=> PPi + H+ + CDP-1,2-ditetradec-7-enoylglycerol | cytosol | 2.7.7.41 | FBAL_RS04960 | -
rxn09207_c0: Phosphatidylserine syntase (n-C14:1) | L-Serine + CDP-1,2-ditetradec-7-enoylglycerol => CMP + 2 H+ + phosphatidylserine ditetradec-7-enoyl | cytosol | 2.7.8.8 | pssA [FBAL_RS09820] | -
rxn09199_c0: Phosphatidylserine decarboxylase (n-C14:1) | 2 H+ + phosphatidylserine ditetradec-7-enoyl <=> CO2 + phosphatidylethanolamine ditetradec-7-enoyl | cytosol | 4.1.1.65 | asd [FBAL_RS02620] | -
rxn08088_c0: 1-octadecanoyl-sn-glycerol 3-phosphate O-acyltransferase (n-C18:0) | 2 H+ + Octadecanoyl-ACP + 1-octadecanoyl-sn-glycerol 3-phosphate => ACP + 1,2-dioctadecanoyl-sn-glycerol 3-phosphate | cytosol | 2.3.1.51 | FBAL_RS16780 | -
rxn08311_c0: CDP-diacylglycerol synthetase (n-C18:0) | CTP + 1,2-dioctadecanoyl-sn-glycerol 3-phosphate <=> PPi + H+ + CDP-1,2-dioctadecanoylglycerol | cytosol | 2.7.7.41 | FBAL_RS04960 | -
rxn09210_c0: Phosphatidylserine syntase (n-C18:0) | L-Serine + CDP-1,2-dioctadecanoylglycerol => CMP + 2 H+ + phosphatidylserine dioctadecanoyl | cytosol | 2.7.8.8 | pssA [FBAL_RS09820] | -
rxn09202_c0: Phosphatidylserine decarboxylase (n-C18:0) | 2 H+ + phosphatidylserine dioctadecanoyl <=> CO2 + phosphatidylethanolamine dioctadecanoyl | cytosol | 4.1.1.65 | asd [FBAL_RS02620] | -
rxn08299_c0: diacylglycerol kinase (n-C18:0) | ATP + 1,2-Diacyl-sn-glycerol dioctadecanoyl <=> ADP + 1,2-dioctadecanoyl-sn-glycerol 3-phosphate | cytosol | 2.7.1.107 | FBAL_RS02765 | -
rxn00758_c0: sn-Glycero-3-phosphocholine glycerophosphohydrolase | H2O + Glycerophosphocholine => H+ + Glycerol-3-phosphate + Choline | cytosol | 3.1.4.2, 3.1.4.46 | FBAL_RS02605 | -
rxn08847_c0: Lysophospholipase L2 (2-acylglycerophosphoglycerol, n-C14:1) | H2O + 2-Acyl-sn-glycero-3-phosphoglycerol tetradec-7-enoyl => H+ + Glycerophosphoglycerol + tetradecenoate | cytosol | 3.1.1.5 | FBAL_RS19120 | -
rxn08840_c0: Lysophospholipase L2 (2-acylglycerophosphoethanolamine, n-C14:1) | H2O + 2-Acyl-sn-glycero-3-phosphoethanolamine tetradec-7-enoyl => H+ + Glycerophosphoethanolamine + tetradecenoate | cytosol | 3.1.1.5 | FBAL_RS19120 | -
rxn08808_c0: Lysophospholipase L1 (2-acylglycerophosphoethanolamine, n-C18:0) (periplasm) | H2O + H+ + L-2-Lysophosphatidylethanolamine => Glycerophosphoethanolamine + ocdca | cytosol | 3.1.1.5 | FBAL_RS19120 | -
rxn08819_c0: Lysophospholipase L2 (2-acylglycerophosphotidate, n-C14:1) | H2O + 2-tetradec-7-enoyl-sn-glycerol 3-phosphate => 2 H+ + Glycerol-3-phosphate + tetradecenoate | cytosol | 3.1.1.5 | FBAL_RS19120 | -

Genes: FBAL_RS19120, FBAL_RS16780, FBAL_RS02765, FBAL_RS04960, pssA, FBAL_RS02605, asd, FBAL_RS04325, gpsA, plsB, plsX, plsY, pgsA, FBAL_RS12535, FBAL_RS00755